Peroxisome - Prochlorococcus marinus subsp. marinus CCMP1375
KEGG pathway pma04146
Organism: Prochlorococcus marinus subsp. marinus CCMP1375 (Prokaryotes > Bacteria > Cyanobacteriota > Prochlorococcus)
Genes are placed on KEGG's reference pathway by orthology. The organism may not use every step.
Class: Cellular Processes > Transport and catabolism

Genes:
* fAA1 (Pro_0399): Long-chain acyl-CoA synthetase [K01897; EC 6.2.1.3]
* Pro_1037: Aminotransferase, class V [K00830; EC 2.6.1.44, 2.6.1.45, 2.6.1.51]
* icd (Pro_1752): Isocitrate dehydrogenases [K00031; EC 1.1.1.42]
